Lactobacillus_SEED_model (itsamit/BovineGut): Naphthalene degradation
Organism: an organism or community that the file does not name
7 reactions and 4 genes.
The model file names no subsystems; reactions are grouped by the subsystem or pathway that their identifiers have in BiGG, VMH, KEGG or MetaCyc, so a group may be only a fragment of its pathway.

reaction | equation | compartment | EC | gene rule | PMID
rxn04723 | H2O + NAD + 3-Methylsalicylaldehyde <-> NADH + 2 H+ + 3-Methylsalicylate | cytosol_0 | 1.2.1.- | fig|6666666.1104740.peg.1033 | -
2 naphthylmethanol NAD plus oxidoreductase | NAD + (2-Naphthyl)methanol <-> NADH + H+ + 2-Naphthaldehyde | cytosol_0 | 1.1.1.1 | fig|6666666.1104740.peg.1532 or fig|6666666.1104740.peg.721 or fig|6666666.1104740.peg.1872 | -
rxn04737 | H2O + NAD + 2-Naphthaldehyde <-> NADH + 2 H+ + 2-Naphthoic acid | cytosol_0 | 1.2.1.- | fig|6666666.1104740.peg.1033 | -
salicylaldehyde:NAD+ oxidoreductase | H2O + NAD + Salicylaldehyde <-> NADH + 2 H+ + SALC | cytosol_0 | 1.2.1.-, 1.2.1.65 | fig|6666666.1104740.peg.1033 | -
1 hydroxymethylnaphthalene NAD plus oxidoreductase | NAD + 1-Naphthalenemethanol <-> NADH + H+ + 1-Naphthaldehyde | cytosol_0 | 1.1.1.1 | fig|6666666.1104740.peg.721 or fig|6666666.1104740.peg.1872 or fig|6666666.1104740.peg.1532 | -
rxn04727 | H2O + NAD + 1-Naphthaldehyde <-> NADH + 2 H+ + 1-Naphthoic acid | cytosol_0 | 1.2.1.- | fig|6666666.1104740.peg.1033 | -
rxn04744 | H2O + NAD + 4-Hydroxymethylsalicylaldehyde <-> NADH + 2 H+ + 4-Hydroxymethylsalicylate | cytosol_0 | 1.2.1.- | fig|6666666.1104740.peg.1033 | -